BiGGr 562_28435: Transport, Outer Membrane Porin (part 2 of 2)
Organism: Escherichia coli (genome 562.28435)
275 reactions and 6 genes.

139. mannitol transport via diffusion (extracellular to periplasm) (MNLtex)
   D-mannitol [extracellular space] <=> D-mannitol [periplasm]
   Genes: DFLGBDMJ_04742 or DFLGBDMJ_03879 or DFLGBDMJ_01431 or DFLGBDMJ_00729

140. glucose 6-phosphate transport via diffusion (extracellular to periplasm) (G6Ptex)
   D-glucopyranose 6-phosphate(2-) [extracellular space] <=> D-glucopyranose 6-phosphate(2-) [periplasm]
   Genes: DFLGBDMJ_01431 or DFLGBDMJ_00729 or DFLGBDMJ_04742 or DFLGBDMJ_03879

141. sodium transport via diffusion (extracellular to periplasm) (NAtex)
   sodium(1+) [extracellular space] <=> sodium(1+) [periplasm]
   Genes: DFLGBDMJ_01431 or DFLGBDMJ_00729 or DFLGBDMJ_04742 or DFLGBDMJ_03879

142. molybdate transport via diffusion (extracellular to periplasm) (MOBDtex)
   molybdate [extracellular space] <=> molybdate [periplasm]
   Genes: DFLGBDMJ_01431 or DFLGBDMJ_00729 or DFLGBDMJ_04742 or DFLGBDMJ_03879

143. nickel transport via diffusion (extracellular to periplasm) (NI2tex)
   nickel(2+) [extracellular space] <=> nickel(2+) [periplasm]
   Genes: DFLGBDMJ_01431 or DFLGBDMJ_00729 or DFLGBDMJ_04742 or DFLGBDMJ_03879

144. Nicotinic acid transport via diffusion (extracellular to periplasm) (NACtex)
   nicotinate [extracellular space] <=> nicotinate [periplasm]
   Genes: DFLGBDMJ_01431 or DFLGBDMJ_00729 or DFLGBDMJ_04742 or DFLGBDMJ_03879

145. ammonia transport via diffusion (extracellular to periplasm) (NH4tex)
   ammonium [extracellular space] <=> ammonium [periplasm]
   Genes: DFLGBDMJ_04742 or DFLGBDMJ_03879 or DFLGBDMJ_01431 or DFLGBDMJ_00729

146. hydrogen peroxide transport via diffusion (external) (H2O2tex)
   hydrogen peroxide [extracellular space] <=> hydrogen peroxide [periplasm]
   Genes: DFLGBDMJ_01431 or DFLGBDMJ_00729 or DFLGBDMJ_04742 or DFLGBDMJ_03879

147. adenine transport via diffusion (extracellular to periplasm) (ADEtex)
   adenine [extracellular space] <=> adenine [periplasm]
   Genes: DFLGBDMJ_01431 or DFLGBDMJ_00729 or DFLGBDMJ_04742 or DFLGBDMJ_03879

148. arsenite transport via diffusion (extracellular to periplasm) (ASO3tex)
   arsenite(3-) [extracellular space] <=> arsenite(3-) [periplasm]
   Genes: DFLGBDMJ_01431 or DFLGBDMJ_00729 or DFLGBDMJ_04742 or DFLGBDMJ_03879

149. agmatine transport via diffusion (extracellular to periplasm) (AGMtex)
   agmatinium(2+) [extracellular space] <=> agmatinium(2+) [periplasm]
   Genes: DFLGBDMJ_01431 or DFLGBDMJ_00729 or DFLGBDMJ_04742 or DFLGBDMJ_03879

150. L-alanine transport via diffusion (extracellular to periplasm) (ALAtex)
   L-alanine [extracellular space] <=> L-alanine [periplasm]
   Genes: DFLGBDMJ_01431 or DFLGBDMJ_04742 or DFLGBDMJ_03879 or DFLGBDMJ_00729

151. beta-alanine transport via diffusion (extracellular to periplasm) (BALAtex)
   beta-alanine [extracellular space] <=> beta-alanine [periplasm]
   Genes: DFLGBDMJ_01431 or DFLGBDMJ_00729 or DFLGBDMJ_04742 or DFLGBDMJ_03879

152. D-Alanine transport via diffusion (extracellular to periplasm) (DALAtex)
   D-alanine [extracellular space] <=> D-alanine [periplasm]
   Genes: DFLGBDMJ_01431 or DFLGBDMJ_00729 or DFLGBDMJ_04742 or DFLGBDMJ_03879

153. 2-O-alpha-mannosyl-D-glycerate transport via diffusion (extracellular to periplasm) (MANGLYCtex)
   2-(alpha-D-mannosyl)-D-glycerate [extracellular space] <=> 2-(alpha-D-mannosyl)-D-glycerate [periplasm]
   Genes: DFLGBDMJ_01431 or DFLGBDMJ_00729 or DFLGBDMJ_04742 or DFLGBDMJ_03879

154. AMP transport via diffusion (extracellular to periplasm) (AMPtex)
   adenosine 5'-monophosphate(2-) [extracellular space] <=> adenosine 5'-monophosphate(2-) [periplasm]
   Genes: DFLGBDMJ_03879 or DFLGBDMJ_01431 or DFLGBDMJ_00729 or DFLGBDMJ_04742

155. D-fructuronate transport via diffusion (extracellular) (FRUURtex)
   D-fructofuranuronate [extracellular space] <=> D-fructofuranuronate [periplasm]
   Genes: DFLGBDMJ_01431 or DFLGBDMJ_00729 or DFLGBDMJ_04742 or DFLGBDMJ_03879

156. L-arabinose transport via diffusion (extracellular to periplasm) (ARBtex)
   aldehydo-L-arabinose [extracellular space] <=> aldehydo-L-arabinose [periplasm]
   Genes: DFLGBDMJ_01431 or DFLGBDMJ_00729 or DFLGBDMJ_04742 or DFLGBDMJ_03879

157. L-arginine transport via diffusion (extracellular to periplasm) (ARGtex)
   L-argininium(1+) [extracellular space] <=> L-argininium(1+) [periplasm]
   Genes: DFLGBDMJ_01431 or DFLGBDMJ_00729 or DFLGBDMJ_04742 or DFLGBDMJ_03879

158. L-ascorbate transport via diffusion (extracellular to periplasm) (ASCBtex)
   L-ascorbic acid [extracellular space] <=> L-ascorbic acid [periplasm]
   Genes: DFLGBDMJ_01431 or DFLGBDMJ_00729 or DFLGBDMJ_04742 or DFLGBDMJ_03879

159. D-glycerate transport via diffusion (extracellular to periplasm) (GLYCAtex)
   D-glycerate [extracellular space] <=> D-glycerate [periplasm]
   Genes: DFLGBDMJ_01431 or DFLGBDMJ_00729 or DFLGBDMJ_04742 or DFLGBDMJ_03879

160. Butyrate transport via diffusion (extracellular to periplasm) (BUTtex)
   butyrate [extracellular space] <=> butyrate [periplasm]
   Genes: DFLGBDMJ_01431 or DFLGBDMJ_00729 or DFLGBDMJ_04742 or DFLGBDMJ_03879

161. choline transport via diffusion (extracellular to periplasm) (CHLtex)
   choline [extracellular space] <=> choline [periplasm]
   Genes: DFLGBDMJ_01431 or DFLGBDMJ_00729 or DFLGBDMJ_04742 or DFLGBDMJ_03879

162. S-methyl-L-methionine transport via diffusion (extracellular to periplasm) (MMETtex)
   S-methyl-L-methionine [extracellular space] <=> S-methyl-L-methionine [periplasm]
   Genes: DFLGBDMJ_01431 or DFLGBDMJ_00729 or DFLGBDMJ_04742 or DFLGBDMJ_03879

163. iron (III) transport via diffusion (extracellular to periplasm) (FE3tex)
   iron(3+) [extracellular space] <=> iron(3+) [periplasm]
   Genes: DFLGBDMJ_01431 or DFLGBDMJ_00729 or DFLGBDMJ_04742 or DFLGBDMJ_03879

164. magnesium (Mg+2) transport via diffusion (extracellular to periplasm) (MG2tex)
   magnesium(2+) [extracellular space] <=> magnesium(2+) [periplasm]
   Genes: DFLGBDMJ_01431 or DFLGBDMJ_00729 or DFLGBDMJ_04742 or DFLGBDMJ_03879

165. zinc (Zn+2) transport via diffusion (extracellular to periplasm) (Zn2tex)
   zinc(2+) [extracellular space] <=> zinc(2+) [periplasm]
   Genes: DFLGBDMJ_01431 or DFLGBDMJ_00729 or DFLGBDMJ_04742 or DFLGBDMJ_03879

166. cadmium (Cd+2) transport via diffusion (extracellular to periplasm) (CD2tex)
   cadmium(2+) [extracellular space] <=> cadmium(2+) [periplasm]
   Genes: DFLGBDMJ_01431 or DFLGBDMJ_00729 or DFLGBDMJ_04742 or DFLGBDMJ_03879

167. CO2 transport via diffusion (extracellular to periplasm) (CO2tex)
   carbon dioxide [extracellular space] <=> carbon dioxide [periplasm]
   Genes: DFLGBDMJ_01431 or DFLGBDMJ_00729 or DFLGBDMJ_04742 or DFLGBDMJ_03879

168. L-carnitine transport via diffusion (extracellular to periplasm) (CRNtex)
   (R)-carnitine [extracellular space] <=> (R)-carnitine [periplasm]
   Genes: DFLGBDMJ_01431 or DFLGBDMJ_00729 or DFLGBDMJ_04742 or DFLGBDMJ_03879

169. cobalt (Co+2) transport via diffusion (extracellular to periplasm) (COBALT2tex)
   cobalt(2+) [extracellular space] <=> cobalt(2+) [periplasm]
   Genes: DFLGBDMJ_01431 or DFLGBDMJ_00729 or DFLGBDMJ_04742 or DFLGBDMJ_03879

170. deoxyinosine transport via diffusion (extracellular to periplasm) (DINStex)
   2'-deoxyinosine [extracellular space] <=> 2'-deoxyinosine [periplasm]
   Genes: DFLGBDMJ_01431 or DFLGBDMJ_00729 or DFLGBDMJ_04742 or DFLGBDMJ_03879

171. dIMP transport via diffusion (extracellular to periplasm) (DIMPtex)
   2'-deoxyinosine 5'-phosphate(2-) [extracellular space] <=> 2'-deoxyinosine 5'-phosphate(2-) [periplasm]
   Genes: DFLGBDMJ_01431 or DFLGBDMJ_00729 or DFLGBDMJ_04742 or DFLGBDMJ_03879

172. Dimethyl sulfide transport via diffusion (extracellular to periplasm) (DMStex)
   dimethyl sulfide [extracellular space] <=> dimethyl sulfide [periplasm]
   Genes: DFLGBDMJ_01431 or DFLGBDMJ_00729 or DFLGBDMJ_04742 or DFLGBDMJ_03879

173. cytosine transport via diffusion (extracellular to periplasm) (CSNtex)
   cytosine [extracellular space] <=> cytosine [periplasm]
   Genes: DFLGBDMJ_01431 or DFLGBDMJ_00729 or DFLGBDMJ_04742 or DFLGBDMJ_03879

174. Cyanate transport via diffusion (extracellular to periplasm) (CYNTtex)
   cyanate [extracellular space] <=> cyanate [periplasm]
   Genes: DFLGBDMJ_03879 or DFLGBDMJ_01431 or DFLGBDMJ_00729 or DFLGBDMJ_04742

175. mercury (Hg+2) transport via diffusion (extracellular to periplasm) (HG2tex)
   mercury(2+) [extracellular space] <=> mercury(2+) [periplasm]
   Genes: DFLGBDMJ_01431 or DFLGBDMJ_00729 or DFLGBDMJ_04742 or DFLGBDMJ_03879

176. xanthosine transport via diffusion (extracellular to periplasm) (XTSNtex)
   xanthosine [extracellular space] <=> xanthosine [periplasm]
   Genes: DFLGBDMJ_01431 or DFLGBDMJ_00729 or DFLGBDMJ_04742 or DFLGBDMJ_03879

177. L-cysteine transport via diffusion (extracellular to periplasm) (CYStex)
   L-cysteine zwitterion [extracellular space] <=> L-cysteine zwitterion [periplasm]
   Genes: DFLGBDMJ_01431 or DFLGBDMJ_00729 or DFLGBDMJ_04742 or DFLGBDMJ_03879

178. cytidine transport via diffusion (extracellular to periplasm) (CYTDtex)
   cytidine [extracellular space] <=> cytidine [periplasm]
   Genes: DFLGBDMJ_01431 or DFLGBDMJ_00729 or DFLGBDMJ_04742 or DFLGBDMJ_03879

179. LalaDgluMdapDala (pentapeptide) transport via diffusion (extracellular to periplasm) (__Ecoli_panGEMs__4PEPTtex)
   L-alanine-D-glutamate-meso-2,6-diaminoheptanedioate-D-alanine [extracellular space] <=> L-alanine-D-glutamate-meso-2,6-diaminoheptanedioate-D-alanine [periplasm]
   Genes: DFLGBDMJ_01431 or DFLGBDMJ_00729 or DFLGBDMJ_04742 or DFLGBDMJ_03879

180. Dihydroxyacetone transport via diffusion (extracellular to periplasm) (DHAtex)
   dihydroxyacetone [extracellular space] <=> dihydroxyacetone [periplasm]
   Genes: DFLGBDMJ_01431 or DFLGBDMJ_00729 or DFLGBDMJ_04742 or DFLGBDMJ_03879

181. ethanol transport via diffusion (extracellular to periplasm) (ETOHtex)
   ethanol [extracellular space] <=> ethanol [periplasm]
   Genes: DFLGBDMJ_01431 or DFLGBDMJ_00729 or DFLGBDMJ_04742 or DFLGBDMJ_03879

182. Decanoate transport via diffusion (extracellular to periplasm) (DCAtex)
   decanoate [extracellular space] <=> decanoate [periplasm]
   Genes: DFLGBDMJ_01431 or DFLGBDMJ_00729 or DFLGBDMJ_04742 or DFLGBDMJ_03879

183. acetoacetate transport via diffusion (extracellular to periplasm) (ACACtex)
   acetoacetate [extracellular space] <=> acetoacetate [periplasm]
   Genes: DFLGBDMJ_01431 or DFLGBDMJ_00729 or DFLGBDMJ_04742 or DFLGBDMJ_03879

184. deoxyguanosine transport via diffusion (extracellular to periplasm) (DGSNtex)
   2'-deoxyguanosine [extracellular space] <=> 2'-deoxyguanosine [periplasm]
   Genes: DFLGBDMJ_01431 or DFLGBDMJ_00729 or DFLGBDMJ_04742 or DFLGBDMJ_03879

185. h2s transport via diffusion (extracellular to periplasm) (H2Stex)
   hydrogen sulfide [extracellular space] <=> hydrogen sulfide [periplasm]
   Genes: DFLGBDMJ_04742 or DFLGBDMJ_03879 or DFLGBDMJ_01431 or DFLGBDMJ_00729

186. tyramine transport via diffusion (extracellular to periplasm) (TYMtex)
   tyraminium [extracellular space] <=> tyraminium [periplasm]
   Genes: DFLGBDMJ_01431 or DFLGBDMJ_00729 or DFLGBDMJ_04742 or DFLGBDMJ_03879

187. CMP transport via diffusion (extracellular to periplasm) (CMPtex)
   cytidine 5'-monophosphate(2-) [extracellular space] <=> cytidine 5'-monophosphate(2-) [periplasm]
   Genes: DFLGBDMJ_01431 or DFLGBDMJ_00729 or DFLGBDMJ_04742 or DFLGBDMJ_03879

188. dUMP transport via diffusion (extracellular to periplasm) (DUMPtex)
   dUMP(2-) [extracellular space] <=> dUMP(2-) [periplasm]
   Genes: DFLGBDMJ_01431 or DFLGBDMJ_00729 or DFLGBDMJ_04742 or DFLGBDMJ_03879

189. XMP transport via diffusion (extracellular to periplasm) (XMPtex)
   5'-xanthylate(2-) [extracellular space] <=> 5'-xanthylate(2-) [periplasm]
   Genes: DFLGBDMJ_01431 or DFLGBDMJ_00729 or DFLGBDMJ_04742 or DFLGBDMJ_03879

190. LalaDgluMdap (tripeptide) transport via diffusion (extracellular to periplasm) (__Ecoli_panGEMs__3PEPTtex)
   L-alanine-D-glutamate-meso-2,6-diaminoheptanedioate [extracellular space] <=> L-alanine-D-glutamate-meso-2,6-diaminoheptanedioate [periplasm]
   Genes: DFLGBDMJ_01431 or DFLGBDMJ_00729 or DFLGBDMJ_04742 or DFLGBDMJ_03879

191. GlcNAc-anhMurNAc transport via diffusion (extracellular to periplasm) (__Ecoli_panGEMs__ANHGMtex)
   N-Acetyl-D-glucosamine(anhydrous)N-Acetylmuramic acid [extracellular space] <=> N-Acetyl-D-glucosamine(anhydrous)N-Acetylmuramic acid [periplasm]
   Genes: DFLGBDMJ_01431 or DFLGBDMJ_00729 or DFLGBDMJ_04742 or DFLGBDMJ_03879

192. formaldehyde transport via diffusion (extracellular to periplasm) (FALDtex)
   formaldehyde [extracellular space] <=> formaldehyde [periplasm]
   Genes: DFLGBDMJ_01431 or DFLGBDMJ_00729 or DFLGBDMJ_04742 or DFLGBDMJ_03879

193. copper (Cu+2) transport via diffusion (extracellular to periplasm) (CU2tex)
   copper(2+) [extracellular space] <=> copper(2+) [periplasm]
   Genes: DFLGBDMJ_04742 or DFLGBDMJ_03879 or DFLGBDMJ_01431 or DFLGBDMJ_00729

194. chloride (Cl-1) transport via diffusion (extracellular to periplasm) (CLtex)
   chloride [extracellular space] <=> chloride [periplasm]
   Genes: DFLGBDMJ_01431 or DFLGBDMJ_00729 or DFLGBDMJ_04742 or DFLGBDMJ_03879

195. D-cysteine transport via diffusion (extracellular to periplasm) (CYSDtex)
   D-cysteine zwitterion [extracellular space] <=> D-cysteine zwitterion [periplasm]
   Genes: DFLGBDMJ_01431 or DFLGBDMJ_00729 or DFLGBDMJ_04742 or DFLGBDMJ_03879

196. GMP transport via diffusion (extracellular to periplasm) (GMPtex)
   guanosine 5'-monophosphate(2-) [extracellular space] <=> guanosine 5'-monophosphate(2-) [periplasm]
   Genes: DFLGBDMJ_03879 or DFLGBDMJ_01431 or DFLGBDMJ_00729 or DFLGBDMJ_04742

197. IMP transport via diffusion (extracellular to periplasm) (IMPtex)
   IMP(2-) [extracellular space] <=> IMP(2-) [periplasm]
   Genes: DFLGBDMJ_01431 or DFLGBDMJ_00729 or DFLGBDMJ_04742 or DFLGBDMJ_03879

198. glycero-3-phospho-1-inositol transport via diffusion (extracellular to periplasm) (G3PItex)
   1-(sn-glycero-3-O-phosphonato)-1D-myo-inositol [extracellular space] <=> 1-(sn-glycero-3-O-phosphonato)-1D-myo-inositol [periplasm]
   Genes: DFLGBDMJ_01431 or DFLGBDMJ_00729 or DFLGBDMJ_04742 or DFLGBDMJ_03879

199. glycerophoglycerol transport via diffusion (extracellular to periplasm) (G3PGtex)
   sn-glycero-3-phosphoglycerol(1-) [extracellular space] <=> sn-glycero-3-phosphoglycerol(1-) [periplasm]
   Genes: DFLGBDMJ_01431 or DFLGBDMJ_00729 or DFLGBDMJ_04742 or DFLGBDMJ_03879

200. glycero-3-phosphoethanolamine transport via diffusion (extracellular to periplasm) (G3PEtex)
   glycerophosphatidylethanolamine [extracellular space] <=> glycerophosphatidylethanolamine [periplasm]
   Genes: DFLGBDMJ_00729 or DFLGBDMJ_04742 or DFLGBDMJ_03879 or DFLGBDMJ_01431

201. glycero-3-phosphocholine transport via diffusion (extracellular to periplasm) (G3PCtex)
   choline alfoscerate [extracellular space] <=> choline alfoscerate [periplasm]
   Genes: DFLGBDMJ_01431 or DFLGBDMJ_00729 or DFLGBDMJ_04742 or DFLGBDMJ_03879

202. UMP transport via diffusion (extracellular to periplasm) (UMPtex)
   uridine 5'-monophosphate(2-) [extracellular space] <=> uridine 5'-monophosphate(2-) [periplasm]
   Genes: DFLGBDMJ_00729 or DFLGBDMJ_04742 or DFLGBDMJ_03879 or DFLGBDMJ_01431

203. D-glucose 1-phosphate transport via diffusion (G1Ptex)
   D-glucopyranose 1-phosphate(2-) [extracellular space] <=> D-glucopyranose 1-phosphate(2-) [periplasm]
   Genes: DFLGBDMJ_01431 or DFLGBDMJ_00729 or DFLGBDMJ_04742 or DFLGBDMJ_03879

204. shikimate transport via diffusion (extracellular to periplasm) (SKMtex)
   shikimate [extracellular space] <=> shikimate [periplasm]
   Genes: DFLGBDMJ_01431 or DFLGBDMJ_00729 or DFLGBDMJ_04742 or DFLGBDMJ_03879

205. Manganese (Mn+2) transport via diffusion (extracellular to periplasm) (MNtex)
   manganese(2+) [extracellular space] <=> manganese(2+) [periplasm]
   Genes: DFLGBDMJ_01431 or DFLGBDMJ_00729 or DFLGBDMJ_04742 or DFLGBDMJ_03879

206. D-galactose 1-phosphate transport via diffusion (extracellular to periplasm) (GAL1Ptex)
   alpha-D-galactose 1-phosphate(2-) [extracellular space] <=> alpha-D-galactose 1-phosphate(2-) [periplasm]
   Genes: DFLGBDMJ_01431 or DFLGBDMJ_00729 or DFLGBDMJ_04742 or DFLGBDMJ_03879

207. superoxide anion transport via diffusion (extracellular to periplasm) (O2Stex)
   superoxide [extracellular space] <=> superoxide [periplasm]
   Genes: DFLGBDMJ_04742 or DFLGBDMJ_03879 or DFLGBDMJ_01431 or DFLGBDMJ_00729

208. L-homoserine transport via diffusion (extracellular to periplasm) (HOMtex)
   L-homoserine [extracellular space] <=> L-homoserine [periplasm]
   Genes: DFLGBDMJ_01431 or DFLGBDMJ_00729 or DFLGBDMJ_04742 or DFLGBDMJ_03879

209. SO2 transport via diffusion (extracellular to periplasm) (SO2tex)
   sulfur dioxide [extracellular space] <=> sulfur dioxide [periplasm]
   Genes: DFLGBDMJ_01431 or DFLGBDMJ_00729 or DFLGBDMJ_04742 or DFLGBDMJ_03879

210. dAMP transport via diffusion (extracellular to periplasm) (DAMPtex)
   2'-deoxyadenosine 5'-monophosphate(2-) [extracellular space] <=> 2'-deoxyadenosine 5'-monophosphate(2-) [periplasm]
   Genes: DFLGBDMJ_01431 or DFLGBDMJ_00729 or DFLGBDMJ_04742 or DFLGBDMJ_03879

211. dCMP transport via diffusion (extracellular to periplasm) (DCMPtex)
   2'-deoxycytosine 5'-monophosphate(2-) [extracellular space] <=> 2'-deoxycytosine 5'-monophosphate(2-) [periplasm]
   Genes: DFLGBDMJ_01431 or DFLGBDMJ_00729 or DFLGBDMJ_04742 or DFLGBDMJ_03879

212. dGMP transport via diffusion (extracellular to periplasm) (DGMPtex)
   2'-deoxyguanosine 5'-monophosphate(2-) [extracellular space] <=> 2'-deoxyguanosine 5'-monophosphate(2-) [periplasm]
   Genes: DFLGBDMJ_01431 or DFLGBDMJ_00729 or DFLGBDMJ_04742 or DFLGBDMJ_03879

213. dTMP transport via diffusion (extracellular to periplasm) (DTMPtex)
   dTMP(2-) [extracellular space] <=> dTMP(2-) [periplasm]
   Genes: DFLGBDMJ_01431 or DFLGBDMJ_00729 or DFLGBDMJ_04742 or DFLGBDMJ_03879

214. O-Acetyl-L-serine transport via diffusion (extracellular to periplasm) (ACSERtex)
   O-acetyl-L-serine [extracellular space] <=> O-acetyl-L-serine [periplasm]
   Genes: DFLGBDMJ_04742 or DFLGBDMJ_03879 or DFLGBDMJ_01431 or DFLGBDMJ_00729

215. D-alanyl-D-alanine (DalaDala) transport via diffusion (extracellular to periplasm) (ALAALAtex)
   D-alanyl-D-alanine zwitterion [extracellular space] <=> D-alanyl-D-alanine zwitterion [periplasm]
   Genes: DFLGBDMJ_01431 or DFLGBDMJ_00729 or DFLGBDMJ_04742 or DFLGBDMJ_03879

216. Malate transport via diffusion (extracellular to periplasm) (MALtex)
   (S)-malate(2-) [extracellular space] <=> (S)-malate(2-) [periplasm]
   Genes: DFLGBDMJ_01431 or DFLGBDMJ_00729 or DFLGBDMJ_04742 or DFLGBDMJ_03879

217. nitrate transport via diffusion (extracellular to periplasm) (NO3tex)
   nitrate [extracellular space] <=> nitrate [periplasm]
   Genes: DFLGBDMJ_04742 or DFLGBDMJ_01431 or DFLGBDMJ_00729 or DFLGBDMJ_03879

218. ribose transport via diffusion (extracellular to periplasm) (RIBtex)
   D-ribofuranose [extracellular space] <=> D-ribofuranose [periplasm]
   Genes: DFLGBDMJ_01431 or DFLGBDMJ_00729 or DFLGBDMJ_04742 or DFLGBDMJ_03879

219. Thiamine transport via diffusion (extracellular to periplasm) (THMtex)
   thiamine(1+) [extracellular space] <=> thiamine(1+) [periplasm]
   Genes: DFLGBDMJ_01431 or DFLGBDMJ_00729 or DFLGBDMJ_04742 or DFLGBDMJ_03879

220. L-xylulose transport via diffusion (extracellular to periplasm) (XYLUtex)
   L-xylulose [extracellular space] <=> L-xylulose [periplasm]
   Genes: DFLGBDMJ_01431 or DFLGBDMJ_00729 or DFLGBDMJ_04742 or DFLGBDMJ_03879

221. Allose transport via diffusion (extracellular to periplasm) (ALLtex)
   aldehydo-D-allose [extracellular space] <=> aldehydo-D-allose [periplasm]
   Genes: DFLGBDMJ_00729 or DFLGBDMJ_01431 or DFLGBDMJ_04742 or DFLGBDMJ_03879

222. dihydroxyphenylacetaldehyde transport via diffusion (extracellular to periplasm) (34dhpactex)
   3,4-dihydroxyphenylacetaldehyde [extracellular space] <=> 3,4-dihydroxyphenylacetaldehyde [periplasm]
   Genes: DFLGBDMJ_01431 or DFLGBDMJ_00729 or DFLGBDMJ_04742 or DFLGBDMJ_03879

223. L-proline transport via diffusion (extracellular to periplasm) (PROtex)
   L-proline [extracellular space] <=> L-proline [periplasm]
   Genes: DFLGBDMJ_04742 or DFLGBDMJ_03879 or DFLGBDMJ_01431 or DFLGBDMJ_00729

224. 2,3-diaminopropionate transport via diffusion (__Ecoli_panGEMs__23DAPPAtex)
   2,3-diaminopropionate [extracellular space] <=> 2,3-diaminopropionate [periplasm]
   Genes: DFLGBDMJ_01431 or DFLGBDMJ_00729 or DFLGBDMJ_04742 or DFLGBDMJ_03879

225. guanosine transport via diffusion (extracellular to periplasm) (GSNtex)
   guanosine [extracellular space] <=> guanosine [periplasm]
   Genes: DFLGBDMJ_01431 or DFLGBDMJ_00729 or DFLGBDMJ_04742 or DFLGBDMJ_03879

226. D-sorbitol transport via diffusion (extracellular to periplasm) (SBTtex)
   D-glucitol [extracellular space] <=> D-glucitol [periplasm]
   Genes: DFLGBDMJ_01431 or DFLGBDMJ_00729 or DFLGBDMJ_04742 or DFLGBDMJ_03879

227. formate transport via diffusion (extracellular to periplasm) (FORtex)
   formate [extracellular space] <=> formate [periplasm]
   Genes: DFLGBDMJ_01431 or DFLGBDMJ_00729 or DFLGBDMJ_04742 or DFLGBDMJ_03879

228. glucose transport via diffusion (extracellular to periplasm) (GLCtex:2)
   D-glucopyranose [extracellular space] <=> D-glucopyranose [periplasm]
   Genes: DFLGBDMJ_01431 or DFLGBDMJ_00729 or DFLGBDMJ_04742 or DFLGBDMJ_03879

229. alpha-ketoglutarate transport via diffusion (extracellular to periplasm) (AKGtex)
   2-oxoglutarate(2-) [extracellular space] <=> 2-oxoglutarate(2-) [periplasm]
   Genes: DFLGBDMJ_01431 or DFLGBDMJ_00729 or DFLGBDMJ_04742 or DFLGBDMJ_03879

230. allantoin transport via diffusion (extracellular to periplasm) (ALLTNtex)
   1-(5-hydroxy-2-oxo-2,3-dihydroimidazol-4-yl)urea [extracellular space] <=> 1-(5-hydroxy-2-oxo-2,3-dihydroimidazol-4-yl)urea [periplasm]
   Genes: DFLGBDMJ_01431 or DFLGBDMJ_00729 or DFLGBDMJ_04742 or DFLGBDMJ_03879

231. L-asparagine transport via diffusion (extracellular to periplasm) (ASNtex)
   L-asparagine [extracellular space] <=> L-asparagine [periplasm]
   Genes: DFLGBDMJ_01431 or DFLGBDMJ_00729 or DFLGBDMJ_04742 or DFLGBDMJ_03879

232. propanal transport via diffusion (extracellular to periplasm) (PPALtex)
   propanal [extracellular space] <=> propanal [periplasm]
   Genes: DFLGBDMJ_01431 or DFLGBDMJ_00729 or DFLGBDMJ_04742 or DFLGBDMJ_03879

233. calcium (Ca+2) transport via diffusion (extracellular to periplasm) (CA2tex), EC 3.6.3.8
   calcium(2+) [extracellular space] <=> calcium(2+) [periplasm]
   Genes: DFLGBDMJ_01431 or DFLGBDMJ_00729 or DFLGBDMJ_04742 or DFLGBDMJ_03879

234. copper (Cu+1) transport via diffusion (extracellular to periplasm) (CUtex)
   copper(1+) [extracellular space] <=> copper(1+) [periplasm]
   Genes: DFLGBDMJ_01431 or DFLGBDMJ_00729 or DFLGBDMJ_04742 or DFLGBDMJ_03879

235. (R)-Propane-1,2-diol transport via diffusion (extracellular to periplasm) (12PPDRtex)
   (R)-propane-1,2-diol [extracellular space] <=> (R)-propane-1,2-diol [periplasm]
   Genes: DFLGBDMJ_01431 or DFLGBDMJ_00729 or DFLGBDMJ_04742 or DFLGBDMJ_03879

236. L-Prolinylglycine transport via diffusion (extracellular to periplasm) (PROGLYtex)
   L-prolinylglycine zwitterion [extracellular space] <=> L-prolinylglycine zwitterion [periplasm]
   Genes: DFLGBDMJ_01431 or DFLGBDMJ_00729 or DFLGBDMJ_04742 or DFLGBDMJ_03879

237. fructose 6-phosphate transport via diffusion (extracellular to periplasm) (F6Ptex)
   beta-D-fructofuranose 6-phosphate(2-) [extracellular space] <=> beta-D-fructofuranose 6-phosphate(2-) [periplasm]
   Genes: DFLGBDMJ_01431 or DFLGBDMJ_00729 or DFLGBDMJ_04742 or DFLGBDMJ_03879

238. D-glucosamine 6-phosphate transport via diffusion (extracellular to periplasm) (GAMAN6Ptex)
   alpha-D-glucosamine 6-phosphate(1-) [extracellular space] <=> alpha-D-glucosamine 6-phosphate(1-) [periplasm]
   Genes: DFLGBDMJ_01431 or DFLGBDMJ_00729 or DFLGBDMJ_04742 or DFLGBDMJ_03879

239. L-Cysteinylglycine transport via diffusion (extracellular to periplasm) (CGLYtex)
   L-cysteinylglycine zwitterion [extracellular space] <=> L-cysteinylglycine zwitterion [periplasm]
   Genes: DFLGBDMJ_01431 or DFLGBDMJ_00729 or DFLGBDMJ_04742 or DFLGBDMJ_03879

240. glutathione (ox) transport via diffusion (extracellular to periplasm) (GTHOXtex)
   glutathione disulfide(2-) [extracellular space] <=> glutathione disulfide(2-) [periplasm]
   Genes: DFLGBDMJ_01431 or DFLGBDMJ_00729 or DFLGBDMJ_04742 or DFLGBDMJ_03879

241. glutathione transport via diffusion (extracellular to periplasm) (GTHRDtex)
   glutathionate(1-) [extracellular space] <=> glutathionate(1-) [periplasm]
   Genes: DFLGBDMJ_01431 or DFLGBDMJ_00729 or DFLGBDMJ_04742 or DFLGBDMJ_03879

242. L-galactonate transport via diffusion (extracellular to periplasm) (GALCTNLtex)
   L-galactonate [extracellular space] <=> L-galactonate [periplasm]
   Genes: DFLGBDMJ_03879 or DFLGBDMJ_04742 or DFLGBDMJ_00729 or DFLGBDMJ_01431

243. D-Malate transport via diffusion (extracellular to periplasm) (MALDtex)
   (R)-malate(2-) [extracellular space] <=> (R)-malate(2-) [periplasm]
   Genes: DFLGBDMJ_04742 or DFLGBDMJ_03879 or DFLGBDMJ_01431 or DFLGBDMJ_00729

244. Orotate transport via diffusion (extracellular to periplasm) (OROTtex)
   orotate [extracellular space] <=> orotate [periplasm]
   Genes: DFLGBDMJ_04742 or DFLGBDMJ_00729 or DFLGBDMJ_03879 or DFLGBDMJ_01431

245. 5-Dehydro-D-gluconate transport via diffusion (extracellular to periplasm) (5DGLCNtex)
   5-dehydro-D-gluconate [extracellular space] <=> 5-dehydro-D-gluconate [periplasm]
   Genes: DFLGBDMJ_04742 or DFLGBDMJ_01431 or DFLGBDMJ_00729 or DFLGBDMJ_03879

246. tungstate transport via diffusion (extracellular to periplasm) (TUNGStex)
   tungstate [extracellular space] <=> tungstate [periplasm]
   Genes: DFLGBDMJ_00729 or DFLGBDMJ_03879 or DFLGBDMJ_04742 or DFLGBDMJ_01431

247. 5-Methylthio-D-ribose transport via proton diffusion (extracellular to periplasm) (5MTRtex)
   S-methyl-5-thio-D-ribofuranose [extracellular space] <=> S-methyl-5-thio-D-ribofuranose [periplasm]
   Genes: DFLGBDMJ_04742 or DFLGBDMJ_00729 or DFLGBDMJ_03879 or DFLGBDMJ_01431

248. propionate transport via diffusion (PPAtex)
   propionate [extracellular space] <=> propionate [periplasm]
   Genes: DFLGBDMJ_01431 or DFLGBDMJ_04742 or DFLGBDMJ_00729 or DFLGBDMJ_03879

249. psicoselysine transporter via diffusion (extracellular) (PSCLYStex)
   psicosyllysine(1+) [extracellular space] <=> psicosyllysine(1+) [periplasm]
   Genes: DFLGBDMJ_00729 or DFLGBDMJ_03879 or DFLGBDMJ_04742 or DFLGBDMJ_01431

250. thymine transport via diffusion (extracellular to periplasm) (THYMtex)
   thymine [extracellular space] <=> thymine [periplasm]
   Genes: DFLGBDMJ_01431 or DFLGBDMJ_04742 or DFLGBDMJ_03879 or DFLGBDMJ_00729

251. L-alanyl-D-glutamate transport via diffusion (extracellular to periplasm) (LALADGLUtex)
   L-alanyl-D-glutamate(1-) [extracellular space] <=> L-alanyl-D-glutamate(1-) [periplasm]
   Genes: DFLGBDMJ_03879 or DFLGBDMJ_04742 or DFLGBDMJ_01431 or DFLGBDMJ_00729

252. 3-hydroxypropionate transport via diffusion (extracellular to periplasm) (3HPPtex)
   3-hydroxypropionate [extracellular space] <=> 3-hydroxypropionate [periplasm]
   Genes: DFLGBDMJ_04742 or DFLGBDMJ_00729 or DFLGBDMJ_03879 or DFLGBDMJ_01431

253. Minocycline transport via diffusion (extracellular to periplasm) (MINCYCtex)
   minocycline zwitterion [extracellular space] <=> minocycline zwitterion [periplasm]
   Genes: DFLGBDMJ_04742 or DFLGBDMJ_01431 or DFLGBDMJ_00729 or DFLGBDMJ_03879

254. Doxorubicin transport via diffusion (extracellular to periplasm) (DOXRBCNtex)
   doxorubicin [extracellular space] <=> doxorubicin [periplasm]
   Genes: DFLGBDMJ_00729 or DFLGBDMJ_03879 or DFLGBDMJ_04742 or DFLGBDMJ_01431

255. selenate transport via diffusion (extracellular to periplasm) (SELtex)
   selenate [extracellular space] <=> selenate [periplasm]
   Genes: DFLGBDMJ_04742 or DFLGBDMJ_00729 or DFLGBDMJ_03879 or DFLGBDMJ_01431

256. Methanol transport via diffusion (extracellular to periplasm) (MEOHtex)
   methanol [extracellular space] <=> methanol [periplasm]
   Genes: DFLGBDMJ_00729 or DFLGBDMJ_04742 or DFLGBDMJ_03879 or DFLGBDMJ_01431

257. Tetracycline transport via diffusion (extracellular to periplasm) (TTRCYCtex)
   tetracycline zwitterion [extracellular space] <=> tetracycline zwitterion [periplasm]
   Genes: DFLGBDMJ_00729 or DFLGBDMJ_01431 or DFLGBDMJ_04742 or DFLGBDMJ_03879

258. Chloramphenicol transport via diffusion (extracellular to periplasm) (CMtex)
   chloramphenicol [extracellular space] <=> chloramphenicol [periplasm]
   Genes: DFLGBDMJ_03879 or DFLGBDMJ_00729 or DFLGBDMJ_04742 or DFLGBDMJ_01431

259. L-alanyl-L-glutamate transport via diffusion (extracellular to periplasm) (LALALGLUtex)
   L-alanyl-L-glutamate(1-) [extracellular space] <=> L-alanyl-L-glutamate(1-) [periplasm]
   Genes: DFLGBDMJ_04742 or DFLGBDMJ_01431 or DFLGBDMJ_00729 or DFLGBDMJ_03879

260. selenite transport via diffusion (extracellular to periplasm) (SLNTtex)
   selenite(2-) [extracellular space] <=> selenite(2-) [periplasm]
   Genes: DFLGBDMJ_04742 or DFLGBDMJ_00729 or DFLGBDMJ_03879 or DFLGBDMJ_01431

261. D-tartrate transport via diffusion (extracellular to periplasm) (TARTRDtex)
   D-tartrate(2-) [extracellular space] <=> D-tartrate(2-) [periplasm]
   Genes: DFLGBDMJ_04742 or DFLGBDMJ_03879 or DFLGBDMJ_01431 or DFLGBDMJ_00729

262. Biotin transport via diffusion (extracellular to periplasm) (BTNtex)
   biotinate [extracellular space] <=> biotinate [periplasm]
   Genes: DFLGBDMJ_03879 or DFLGBDMJ_04742 or DFLGBDMJ_01431 or DFLGBDMJ_00729

263. arbutin transport via diffusion (extracellular to periplasm) (ARBTtex)
   hydroquinone O-beta-D-glucopyranoside [extracellular space] => hydroquinone O-beta-D-glucopyranoside [periplasm]
   Genes: DFLGBDMJ_03879 or DFLGBDMJ_00729 or DFLGBDMJ_04742 or DFLGBDMJ_01431

264. pyridoxal transport via diffusion (extracellular) (PYDXtex)
   pyridoxal [extracellular space] <=> pyridoxal [periplasm]
   Genes: DFLGBDMJ_03879 or DFLGBDMJ_00729 or DFLGBDMJ_04742 or DFLGBDMJ_01431

265. pyridoxine transport via diffusion (extracellular) (PYDXNtex)
   pyridoxine [extracellular space] <=> pyridoxine [periplasm]
   Genes: DFLGBDMJ_03879 or DFLGBDMJ_00729 or DFLGBDMJ_04742 or DFLGBDMJ_01431

266. D-xylonate transport via diffusion (extracellular) (DXYLONtex)
   D-xylonate [extracellular space] <=> D-xylonate [periplasm]
   Genes: DFLGBDMJ_04742 or DFLGBDMJ_00729 or DFLGBDMJ_03879

267. pyridoxamine transport via diffusion (extracellular) (PYDAMtex)
   pyridoxaminium(1+) [extracellular space] <=> pyridoxaminium(1+) [periplasm]
   Genes: DFLGBDMJ_03879 or DFLGBDMJ_00729 or DFLGBDMJ_04742 or DFLGBDMJ_01431

268. Pseudouridine transport via diffusion (extracellular to periplasm) (PSURItex)
   pseudouridine [extracellular space] <=> pseudouridine [periplasm]
   Genes: DFLGBDMJ_00729 or DFLGBDMJ_04742 or DFLGBDMJ_03879 or DFLGBDMJ_01431

269. chitobiose transport via diffusion (extracellular to periplasm) (CHTBStex)
   N,N'-diacetylchitobiose [extracellular space] <=> N,N'-diacetylchitobiose [periplasm]
   Genes: DFLGBDMJ_03879 or DFLGBDMJ_00729 or DFLGBDMJ_04742 or DFLGBDMJ_01431 or DFLGBDMJ_01029

270. D-carnitine transport via diffusion (extracellular to periplasm) (CRNDtex)
   (S)-carnitine [extracellular space] <=> (S)-carnitine [periplasm]
   Genes: DFLGBDMJ_04742 or DFLGBDMJ_03879 or DFLGBDMJ_01431 or DFLGBDMJ_00729

271. uric acid transport (URATEtex)
   7H-purine-2,6,8-triol [extracellular space] <=> 7H-purine-2,6,8-triol [periplasm]
   Genes: DFLGBDMJ_03879 or DFLGBDMJ_01431 or DFLGBDMJ_00729 or DFLGBDMJ_04742

272. Fluoride transport via diffusion (Ftex)
   fluoride [periplasm] <=> fluoride [extracellular space]
   Genes: DFLGBDMJ_01431 or DFLGBDMJ_00729 or DFLGBDMJ_03879 or DFLGBDMJ_04742

273. L cystine transport via diffusion extracellular to periplasm (CYSItex)
   L-cystine [extracellular space] <=> L-cystine [periplasm]
   Genes: DFLGBDMJ_00729 or DFLGBDMJ_01431 or DFLGBDMJ_04742 or DFLGBDMJ_03879

274. Fusidic acid transport via diffusion (extracellular to periplasm) (__Ecoli_panGEMs__FUSAtex)
   Fusidic acid [extracellular space] <=> Fusidic acid [periplasm]
   Genes: DFLGBDMJ_03879 or DFLGBDMJ_00729 or DFLGBDMJ_04742 or DFLGBDMJ_01431

275. Quinate transport via diffusion (extracellular to periplasm) (QUIN2tex)
   (-)-quinic acid [extracellular space] <=> (-)-quinic acid [periplasm]
   Genes: DFLGBDMJ_03879 or DFLGBDMJ_04742 or DFLGBDMJ_01431 or DFLGBDMJ_00729